Valine, leucine, and isoleucine metabolism in an organism or community that the file does not name
Subsystem of ModelinRefCondition_hcys_L_c (bgoli/cbmpy-dev), a genome-scale metabolic model of an organism or community that the file does not name. It holds 14 reactions.
The model file names no subsystems; reactions are grouped by the subsystem or pathway that their identifiers have in BiGG, VMH, KEGG or MetaCyc, so a group may be only a fragment of its pathway.

1. 3-isopropylmalate dehydrogenase reversible, EC 1.1.1.85
   Nicotinamide adenine dinucleotide + 3-Carboxy-2-hydroxy-4-methylpentanoate -> H+ + Nicotinamide adenine dinucleotide - reduced + 3-Carboxy-4-methyl-2-oxopentanoate  (cytosol)

2. 2-Oxo-4-methyl-3-carboxypentanoate decarboxylation, EC 1.1.1.85
   H+ + 3-Carboxy-4-methyl-2-oxopentanoate -> CO2 + 4-Methyl-2-oxopentanoate  (cytosol)

3. leucine transaminase (irreversible), EC 2.6.1.42, 2.6.1.6, 2.6.1.67
   L-Glutamate + 4-Methyl-2-oxopentanoate -> 2-Oxoglutarate + L-Leucine  (cytosol)

4. valine transaminase, EC 2.6.1.42, 2.6.1.6
   2-Oxoglutarate + L-Valine <-> L-Glutamate + 3-Methyl-2-oxobutanoate  (cytosol)

5. 2-isopropylmalate synthase, EC 2.3.3.13
   H2O + Acetyl-CoA + 3-Methyl-2-oxobutanoate -> H+ + Coenzyme A + 3-Carboxy-3-hydroxy-4-methylpentanoate  (cytosol)

6. 2-isopropylmalate hydratase, EC 4.2.1.33
   H2O + 2-Isopropylmaleate <-> 3-Carboxy-3-hydroxy-4-methylpentanoate  (cytosol)

7. leucine transaminase, EC 2.6.1.42, 2.6.1.6, 2.6.1.67
   2-Oxoglutarate + L-Leucine <-> L-Glutamate + 4-Methyl-2-oxopentanoate  (cytosol)

8. isoleucine transaminase, EC 2.6.1.42
   2-Oxoglutarate + L-Isoleucine <-> L-Glutamate + (S)-3-Methyl-2-oxopentanoate  (cytosol)

9. Dihydroxy-acid dehydratase (2,3-dihydroxy-3-methylpentanoate), EC 4.2.1.9
   (R)-2,3-Dihydroxy-3-methylpentanoate -> H2O + (S)-3-Methyl-2-oxopentanoate  (cytosol)

10. acetolactate synthase, EC 2.2.1.6
   H+ + 2 Pyruvate -> CO2 + (S)-2-Acetolactate  (cytosol)

11. L-threonine deaminase, EC 4.3.1.19
   L-Threonine -> Ammonium + 2-Oxobutanoate  (cytosol)

12. 2-aceto-2-hydroxybutanoate synthase, EC 2.2.1.6
   H+ + Pyruvate + 2-Oxobutanoate -> CO2 + (S)-2-Aceto-2-hydroxybutanoate  (cytosol)

13. 3-isopropylmalate dehydratase, EC 4.2.1.33
   3-Carboxy-2-hydroxy-4-methylpentanoate <-> H2O + 2-Isopropylmaleate  (cytosol)

14. dihydroxy-acid dehydratase (2,3-dihydroxy-3-methylbutanoate), EC 4.2.1.9
   (R)-2,3-Dihydroxy-3-methylbutanoate -> H2O + 3-Methyl-2-oxobutanoate  (cytosol)